akk_GCF_023516715.1 (Zhangjyfree/fast-mic-manuscript): ARGSYN-SUCC-PWY
Organism: an organism or community that the file does not name
5 reactions and 6 genes.

1. hydrogen-carbonate:L-glutamine amido-ligase (ADP-forming, carbamate-phosphorylating) (rxn00414_c0), EC 6.3.5.5
   H2O + 2 ATP + L-Glutamine + H2CO3 -> Phosphate + 2 H+ + 2 ADP + Carbamoylphosphate + L-Glutamate  (cytosol)
   Genes: NZ_JAMGSI010000002_1_1036 and (NZ_JAMGSI010000002_1_1037 or NZ_JAMGSI010000002_1_752)

2. N2-succinyl-L-ornithine:2-oxoglutarate 5-aminotransferase (rxn02944_c0), EC 2.6.1.81
   2-Oxoglutarate + N2-Succinyl-L-ornithine <-> L-Glutamate + N-Succinyl-L-glutamate 5-semialdehyde  (cytosol)
   Genes: NZ_JAMGSI010000002_1_410

3. L-Citrulline:L-aspartate ligase (AMP-forming) (rxn01434_c0), EC 6.3.4.5
   ATP + L-Aspartate + Citrulline -> PPi + 2 H+ + AMP + L-Argininosuccinate  (cytosol)
   Genes: NZ_JAMGSI010000002_1_808

4. 2-(Nomega-L-arginino)succinate arginine-lyase (fumarate-forming) (rxn00802_c0), EC 4.3.2.1
   L-Argininosuccinate <-> Fumarate + L-Arginine  (cytosol)
   Genes: NZ_JAMGSI010000002_1_443

5. rxn07456 (rxn07456_c0), EC 6.3.5.5
   NH3 + 2 ATP + H2CO3 -> Phosphate + 2 H+ + 2 ADP + Carbamoylphosphate  (cytosol)
   Genes: NZ_JAMGSI010000002_1_1036 and (NZ_JAMGSI010000002_1_1037 or NZ_JAMGSI010000002_1_752)